# Cardiolipin Biosynthesis CL(10:0/15:0/i-20:0/24:0) (SMP0178103)

Organism: Homo sapiens
Category: Metabolic

## Summary
Cardiolipin (CL) is an important component of the inner mitochondrial membrane where it constitutes about 20% of the total lipid composition. It is essential for the optimal function of numerous enzymes that are involved in mitochondrial energy metabolism (Wikipedia). Cardiolipin biosynthesis occurs mainly in the mitochondria, but there also exists an alternative synthesis route for CDP-diacylglycerol that takes place in the endoplasmic reticulum. This second route may supplement this pathway. All membrane-localized enzymes are coloured dark green in the image. First, dihydroxyacetone phosphate (or glycerone phosphate) from glycolysis is used by the cytosolic enzyme glycerol-3-phosphate dehydrogenase [NAD(+)] to synthesize sn-glycerol 3-phosphate. Second, the mitochondrial outer membrane enzyme glycerol-3-phosphate acyltransferase esterifies an acyl-group to the sn-1 position of sn-glycerol 3-phosphate to form 1-acyl-sn-glycerol 3-phosphate (lysophosphatidic acid or LPA). Third, the enzyme 1-acyl-sn-glycerol-3-phosphate acyltransferase converts LPA into phosphatidic acid (PA or 1,2-diacyl-sn-glycerol 3-phosphate) by esterifying an acyl-group to the sn-2 position of the glycerol backbone. PA is then transferred to the inner mitochondrial membrane to continue cardiolipin synthesis. Fourth, magnesium-dependent phosphatidate cytidylyltransferase catalyzes the conversion of PA into CDP-diacylglycerol. Fifth, CDP-diacylglycerol--glycerol-3-phosphate 3-phosphatidyltransferase synthesizes phosphatidylglycerophosphate (PGP). Sixth, phosphatidylglycerophosphatase and protein-tyrosine phosphatase dephosphorylates PGP to form phosphatidylglycerol (PG). Last, cardiolipin synthase catalyzes the synthesis of cardiolipin by transferring a phosphatidyl group from a second CDP-diacylglycerol to PG. It requires a divalent metal cation cofactor.

## References
PMID 16678169, PMID 21173190, PMID 22409430, PMID 18238778, PMID 16460752, PMID 24549054, PMID 7772607, PMID 14702039, PMID 17974005